One subsystem of AGORA2 Streptococcus sanguinis SK1087, a genome-scale metabolic model of Streptococcus sanguinis SK1087, version 2.01: 4 reactions and 7 genes.

- Adenine + 5-Phospho-alpha-D-ribose 1-diphosphate => AMP + Diphosphate in the cytosol. Adenine Phosphoribosyltransferase (EC 2.4.2.7, 2.4.2.8), encoded by HMPREF9397_RS09060 or WP_002914899.1. Rhea 16612; KEGG R00190; MetaNetX MNXR95482.
- Guanine + 5-Phospho-alpha-D-ribose 1-diphosphate => GMP + Diphosphate in the cytosol. Guanine Phosphoribosyltransferase (EC 2.4.2.22, 2.4.2.7, 2.4.2.8), encoded by HMPREF9397_RS02520. Rhea 25427; KEGG R01229; MetaNetX MNXR100409.
- Hypoxanthine + 5-Phospho-alpha-D-ribose 1-diphosphate => IMP + Diphosphate in the cytosol. Hypoxanthine Phosphoribosyltransferase (Hypoxanthine) (EC 2.4.2.8), encoded by HMPREF9397_RS02520. Rhea 17976; KEGG R01132; MetaNetX MNXR100752.
- 5-Phospho-alpha-D-ribose 1-diphosphate + uracil => Diphosphate + UMP in the cytosol. uracil phosphoribosyltransferase (EC 2.4.2.9), encoded by (WP_002918524.1 or WP_002903337.1 or HMPREF9397_RS10555 or HMPREF9397_RS08725) and HMPREF9397_RS08725. KEGG R00966; MetaNetX MNXR105142.

Subsystem: Nucleotide salvage pathway